E. coli iJR904 (bioasp/meneco-pp): Oxidative Phosphorylation
Organism: an organism or community that the file does not name
40 reactions.
The model file names no subsystems; reactions are grouped by the subsystem or pathway that their identifiers have in BiGG, VMH, KEGG or MetaCyc, so a group may be only a fragment of its pathway.

reaction | equation | compartment | EC | gene rule | PMID
ATPS4rpp: ATP synthase (four protons for one ATP) (periplasm) | ADP C10H12N5O10P2 [cytosol] + 4 H+ [periplasm] + Phosphate [cytosol] <-> ATP C10H12N5O13P3 [cytosol] + 3 H+ [cytosol] + H2O [cytosol] | several | 3.6.3.14 | - | -
CRNBTCT: Gamma-butyrobetainyl-CoA: carnitine CoA transferase | Gamma-butyrobetainyl-CoA + L-Carnitine <-> Gamma-butyrobetaine + L-Carnitinyl-CoA | cytosol | 2.8.3.21 | - | -
CRNCAR: Carnitine-CoA racemase | L-Carnitinyl-CoA <-> D-carnitinyl-CoA | cytosol | 5.1.1 | - | -
CRNCBCT: Crotonobetainyl-CoA: carnitine CoA transferase | L-Carnitine + Crotonobetainyl-CoA <-> Crotonobetaine + L-Carnitinyl-CoA | cytosol | 2.8.3.21 | - | -
CRNCDH: Carnityl-CoA dehydratse | L-Carnitinyl-CoA <-> H2O + Crotonobetainyl-CoA | cytosol | 4.2.1.149 | - | -
CTBTCAL2: Crotonobetaine-CoA Ligase | ATP C10H12N5O13P3 + CoA + Crotonobetaine -> ADP C10H12N5O10P2 + Phosphate + Crotonobetainyl-CoA | cytosol | - | - | -
CRNCAL2: Carnitine-CoA Ligase | ATP C10H12N5O13P3 + CoA + L-Carnitine -> ADP C10H12N5O10P2 + L-Carnitinyl-CoA + Phosphate | cytosol | - | - | -
CRNDCAL2: D-Carnitine-CoA Ligase | ATP C10H12N5O13P3 + CoA + crn-D -> ADP C10H12N5O10P2 + Phosphate + D-carnitinyl-CoA | cytosol | - | - | -
CYTBDpp: Cytochrome oxidase bd (ubiquinol-8: 2 protons) (periplasm) | 2 H+ [cytosol] + 0.5 O2 [cytosol] + Ubiquinol-8 [cytosol] -> H2O [cytosol] + Ubiquinone-8 [cytosol] + 2 H+ [periplasm] | several | - | - | -
FDH4pp: Formate dehydrogenase (quinone-8) (periplasm) | Formate [periplasm] + 2 H+ [cytosol] + Ubiquinone-8 [cytosol] -> CO2 [cytosol] + Ubiquinol-8 [cytosol] + H+ [periplasm] | several | - | - | -
GLCDpp: Glucose dehydrogenase (ubiquinone-8 as acceptor) (periplasm) | glc-D [periplasm] + H2O [periplasm] + Ubiquinone-8 [cytosol] -> D-Gluconate [periplasm] + Ubiquinol-8 [cytosol] + H+ [periplasm] | several | - | - | -
HYD1pp: Hydrogenase (ubiquinone-8: 2 protons) (periplasm) | Hydrogen [cytosol] + 2 H+ [cytosol] + Ubiquinone-8 [cytosol] -> Ubiquinol-8 [cytosol] + 2 H+ [periplasm] | several | - | - | -
LDH_D2: D-lactate dehydrogenase | lac-D + Ubiquinone-8 -> Pyruvate + Ubiquinol-8 | cytosol | - | - | -
POX: Pyruvate oxidase | H2O + Pyruvate + Ubiquinone-8 -> CO2 + Acetate + Ubiquinol-8 | cytosol | - | - | -
L_LACD2: L-Lactate dehydrogenase (ubiquinone) | lac-L + Ubiquinone-8 -> Pyruvate + Ubiquinol-8 | cytosol | 1.1.2.3 | - | -
NADH16pp: NADH dehydrogenase (ubiquinone-8 & 3 protons) (periplasm) | 4 H+ [cytosol] + NADH [cytosol] + Ubiquinone-8 [cytosol] -> NAD+ [cytosol] + Ubiquinol-8 [cytosol] + 3 H+ [periplasm] | several | 1.6.5.3 | - | -
NADH5: NADH dehydrogenase (ubiquinone-8 ) | H+ + NADH + Ubiquinone-8 -> NAD+ + Ubiquinol-8 | cytosol | - | - | -
NADPHQR2: NADPH Quinone Reductase (Ubiquinone-8) | H+ + NADPH + Ubiquinone-8 -> NADP+ + Ubiquinol-8 | cytosol | - | - | -
NADTRHD: NAD transhydrogenase | NAD+ + NADPH -> NADP+ + NADH | cytosol | 1.6.1.1, 1.6.1.2, 1.6.1.3 | - | -
NO3R1pp: Nitrate reductase (Ubiquinol-8) (periplasm) | 2 H+ [cytosol] + Nitrate [cytosol] + Ubiquinol-8 [cytosol] -> Nitrite [cytosol] + H2O [cytosol] + Ubiquinone-8 [cytosol] + 2 H+ [periplasm] | several | - | - | -
NTRIR2x: Nitrite Reductase (NADH) | 5 H+ + 3 NADH + Nitrite -> 2 H2O + Ammonium + 3 NAD+ | cytosol | 1.7.1.15, 1.7.1.4 | - | -
QMO2: Quinol monooxygenase (Ubiquinol-8) | 2 O2 + Ubiquinol-8 -> 2 H+ + 2 Superoxide anion + Ubiquinone-8 | cytosol | - | - | -
SUCDi: Succinate dehydrogenase (irreversible) | Ubiquinone-8 + Succinate -> Fumarate + Ubiquinol-8 | cytosol | - | - | -
THD2pp: NAD(P) transhydrogenase (periplasm) | 2 H+ [periplasm] + NADH [cytosol] + NADP+ [cytosol] -> 2 H+ [cytosol] + NADPH [cytosol] + NAD+ [cytosol] | several | 1.6.1.1 | - | -
TRDR: Thioredoxin reductase (NADPH) | H+ + NADPH + Oxidized thioredoxin -> NADP+ + Reduced thioredoxin | cytosol | 1.6.4.5, 1.8.1.9 | - | -
DMSOR1: Dimethyl sulfoxide reductase (Menaquinol 8) | Dimethyl sulfoxide + Menaquinol 8 -> Dimethyl sulfide + Menaquinone 8 + H2O | cytosol | - | - | -
FDH5pp: Formate Dehydrogenase (menaquinone-8) (periplasm) | Formate [periplasm] + 2 H+ [cytosol] + Menaquinone 8 [cytosol] -> CO2 [cytosol] + Menaquinol 8 [cytosol] + H+ [periplasm] | several | - | - | -
DMSOR1pp: Dimethyl sulfoxide reductase (Menaquinol 8) (periplasm) | Dimethyl sulfoxide [periplasm] + Menaquinol 8 [cytosol] -> Dimethyl sulfide [periplasm] + Menaquinone 8 [cytosol] + H2O [periplasm] | several | - | - | -
G3PD6: Glycerol-3-phosphate dehydrogenase (menaquinone-8) | Glycerol 3-phosphate + Menaquinone 8 -> Menaquinol 8 + Dihydroxyacetone phosphate | cytosol | - | - | -
QMO3: Quinol monooxygenase (menaquinol 8) | Menaquinol 8 + 2 O2 -> 2 H+ + Menaquinone 8 + 2 Superoxide anion | cytosol | - | - | -
L_LACD3: L-Lactate dehydrogenase (menaquinone) | lac-L + Menaquinone 8 -> Pyruvate + Menaquinol 8 | cytosol | 1.1.2.3 | - | -
TMAOR1: Trimethylamine N-oxide reductase (menaquinol 8) | H+ + Menaquinol 8 + Trimethylamine N-oxide -> Menaquinone 8 + H2O + Trimethylamine | cytosol | - | - | -
NADH10: NADH dehydrogenase (menaquinone-8 & 0 protons) | H+ + Menaquinone 8 + NADH -> Menaquinol 8 + NAD+ | cytosol | - | - | -
TMAOR1pp: Trimethylamine N-oxide reductase (menaquinol 8) (periplasm) | H+ [periplasm] + Menaquinol 8 [cytosol] + Trimethylamine N-oxide [periplasm] -> Menaquinone 8 [cytosol] + Trimethylamine [periplasm] + H2O [periplasm] | several | - | - | -
DMSOR2: Dimethyl sulfoxide reductase (Demethylmenaquinol 8) | 2-Demethylmenaquinol 8 + Dimethyl sulfoxide -> Dimethyl sulfide + H2O + 2-Demethylmenaquinone 8 | cytosol | - | - | -
G3PD7: Glycerol-3-phosphate dehydrogenase (demethylmenaquinone-8) | 2-Demethylmenaquinone 8 + Glycerol 3-phosphate -> 2-Demethylmenaquinol 8 + Dihydroxyacetone phosphate | cytosol | 1.1.99.5 | - | -
DMSOR2pp: Dimethyl sulfoxide reductase (Demethylmenaquinol 8) (periplasm) | 2-Demethylmenaquinol 8 [cytosol] + Dimethyl sulfoxide [periplasm] -> Dimethyl sulfide [periplasm] + 2-Demethylmenaquinone 8 [cytosol] + H2O [periplasm] | several | - | - | -
HYD3pp: Hydrogenase (Demethylmenaquinone-8: 2 protons) (periplasm) | 2-Demethylmenaquinone 8 [cytosol] + Hydrogen [cytosol] + 2 H+ [cytosol] -> 2-Demethylmenaquinol 8 [cytosol] + 2 H+ [periplasm] | several | 1.18.99.1 | - | -
NADH9: NADH dehydrogenase (demethylmenaquinone-8 & 0 protons) | 2-Demethylmenaquinone 8 + H+ + NADH -> 2-Demethylmenaquinol 8 + NAD+ | cytosol | - | - | -
NADPHQR4: NADPH Quinone Reductase (2-Demethylmenaquinone-8) | 2-Demethylmenaquinone 8 + H+ + NADPH -> 2-Demethylmenaquinol 8 + NADP+ | cytosol | - | - | -